1496.17319.PATRIC.KEGGprot.bhi (csbl/cdifficile_diet_interactions): Pyrimidine metabolism
Organism: an organism or community that the file does not name
58 reactions and 56 genes.
The model file names no subsystems; reactions are grouped by the subsystem or pathway that their identifiers have in BiGG, VMH, KEGG or MetaCyc, so a group may be only a fragment of its pathway.
Identifiers like cdf:CD630_21170 are KEGG genes, often of other species, which seem to stand in for this genome's matching genes.

- trdox + NADPH + H+ <-> trdrd + NADP in the cytosol. Thioredoxin Reductase (Nadph) (EC 1.6.4.5, 1.8.1.9), encoded by cdf:CD630_21170 or cdf:CD630_23560 or mkr:MKOR_10210 or chy:CHY_0560 or pdc:CDIF630_01876 or mcht:MCHIJ_41150.
- Hydracrylic acid + NADP <-> 3-Oxopropanoate + NADPH + H+ in the cytosol. 3-Hydroxypropionate:Nadp+ Oxidoreductase (EC 1.1.1.-, 1.1.1.298), encoded by ccun:CCUN_0826.
- 2',3'-Cyclic UMP + H2O <-> 3'-UMP + H+ in the cytosol. 2',3'-Cyclic UMP 3'-nucleotidohydrolase (EC 3.1.4.16), encoded by psor:RSJ16_04590 or psor:RSJ16_04585 or cck:Ccar_23420.
- H2O + 3'-UMP -> Phosphate + Uridine in the cytosol. 3'-nucleotidase (3'-UMP) (EC 3.1.3.6), encoded by psor:RSJ16_04590 or psor:RSJ16_04585 or cck:Ccar_23420.
- Cytidine + H2O + H+ <-> Uridine + NH3 in the cytosol. Cytidine Deaminase (EC 3.5.4.5), encoded by cdf:CD630_24380 or cdc:CD196_0730.
- ITP + Uridine <-> UMP + H+ + IDP in the cytosol. ITP:uridine 5'-phosphotransferase (EC 2.7.1.48), encoded by ial:IALB_0134 or cdc:CD196_0498.
- ITP + Cytidine <-> CMP + H+ + IDP in the cytosol. ITP:cytidine 5'-phosphotransferase (EC 2.7.1.48), encoded by ial:IALB_0134 or cdc:CD196_0498.
- dUTP + Uridine <-> dUDP + H+ + UMP in the cytosol. dUTP:uridine 5'-phosphotransferase (EC 2.7.1.48), encoded by ial:IALB_0134 or cdc:CD196_0498.
- dGTP + Uridine <-> dGDP + H+ + UMP in the cytosol. dGTP:uridine 5'-phosphotransferase (EC 2.7.1.48), encoded by ial:IALB_0134 or cdc:CD196_0498.
- GTP + Uridine <-> GDP + H+ + UMP in the cytosol. GTP:uridine 5'-phosphotransferase (EC 2.7.1.48), encoded by ial:IALB_0134 or cdc:CD196_0498.
- UTP + Uridine <-> UDP + H+ + UMP in the cytosol. UTP:uridine 5'-phosphotransferase (EC 2.7.1.48), encoded by ial:IALB_0134 or cdc:CD196_0498.
- Uridine + dCTP <-> H+ + UMP + dCDP in the cytosol. dCTP:uridine 5'-phosphotransferase (EC 2.7.1.48), encoded by ial:IALB_0134 or cdc:CD196_0498.
- Uridine + TTP <-> H+ + UMP + dTDP in the cytosol. dTTP:uridine 5'-phosphotransferase (EC 2.7.1.48), encoded by ial:IALB_0134 or cdc:CD196_0498.
- ATP + Uridine <-> ADP + H+ + UMP in the cytosol. ATP:uridine 5'-phosphotransferase (EC 2.7.1.48), encoded by ial:IALB_0134 or cdc:CD196_0498.
- dATP + Uridine <-> H+ + UMP + dADP in the cytosol. dATP:uridine 5'-phosphotransferase (EC 2.7.1.48), encoded by ial:IALB_0134 or cdc:CD196_0498.
- H2O + UMP -> Phosphate + Uridine in the cytosol. Rxnqt-4150 (EC 3.1.3.5), encoded by paeh:H70357_07035 or orm:HTY61_18995 or caqu:CAQU_08040 or cck:Ccar_23420 or cdf:CD630_25370 or csh:Closa_3590.
- Phosphate + Uridine <-> Uracil + Ribose 1-phosphate in the cytosol. Uridine:Phosphate Alpha-D-Ribosyltransferase (EC 2.4.2.2, 2.4.2.3), encoded by cdf:CD630_16600 or pdc:CDIF630_01374.
- Uracil + PRPP -> PPi + H+ + UMP in the cytosol. UMP diphosphorylase (EC 2.4.2.9), encoded by cdf:CD630_25950 or cdf:CD630_34790.
- ATP + H+ + UMP <-> ADP + UDP in the cytosol. Ump Kinase (EC 2.7.4.14, 2.7.4.22, 2.7.4.4), encoded by cdc:CD196_1736 or cdf:CD630_21380.
- Phosphate + Deoxyuridine <-> Uracil + deoxyribose-1-phosphate in the cytosol. deoxyuridine:orthophosphate 2-deoxy-D-ribosyltransferase (EC 2.4.2.1, 2.4.2.23, 2.4.2.3), encoded by pdc:CDIF630_01374 or cdc:CD196_1084 or ols:Olsu_1422.
- Phosphate + Thymidine <-> deoxyribose-1-phosphate + Thymine in the cytosol. Thymidine:Phosphate Deoxy-Alpha-D-Ribosyltransferase (EC 2.4.2.2, 2.4.2.4), encoded by cdf:CD630_16600 or pdc:CDIF630_01374.
- 5-Methylcytosine + H2O + H+ <-> Thymine + NH3 in the cytosol. 5-Methylcytosine aminohydrolase (EC 3.5.4.1), encoded by loki:Lokiarch_40350.
- Cytosine + Ribose 1-phosphate -> Phosphate + Cytidine in the cytosol. Cytidine:orthophosphate alpha-D-ribosyltransferase (EC 2.4.2.2), encoded by cdf:CD630_16600 or pdc:CDIF630_01374.
- dCTP + Cytidine <-> dCDP + CMP + H+ in the cytosol. dCTP:cytidine 5'-phosphotransferase (EC 2.7.1.48), encoded by ial:IALB_0134 or cdc:CD196_0498.
- ATP + H+ + dCMP <-> ADP + dCDP in the cytosol. Cytidylate Kinase (EC 2.7.4.14, 2.7.4.25), encoded by cdc:CD196_1736.
- TTP + Cytidine <-> dTDP + CMP + H+ in the cytosol. dTTP:cytidine 5'-phosphotransferase (EC 2.7.1.48), encoded by ial:IALB_0134 or cdc:CD196_0498.
- ATP + H+ + dTMP <-> ADP + dTDP in the cytosol. Thymidylate Kinase (EC 2.7.4.12, 2.7.4.13, 2.7.4.9), encoded by cdf:CD630_35500.
- UTP + Cytidine <-> UDP + CMP + H+ in the cytosol. UTP:cytidine 5'-phosphotransferase (EC 2.7.1.48), encoded by ial:IALB_0134 or cdc:CD196_0498.
- dUTP + Cytidine <-> CMP + H+ + dUDP in the cytosol. dUTP:cytidine 5'-phosphotransferase (EC 2.7.1.48), encoded by ial:IALB_0134 or cdc:CD196_0498.
- dGTP + Cytidine <-> CMP + H+ + dGDP in the cytosol. dGTP:cytidine 5'-phosphotransferase (EC 2.7.1.48), encoded by ial:IALB_0134 or cdc:CD196_0498.
- ATP + Cytidine <-> ADP + CMP + H+ in the cytosol. ATP:cytidine 5'-phosphotransferase (EC 2.7.1.-, 2.7.1.213, 2.7.1.48), encoded by ial:IALB_0134 or cdc:CD196_0498.
- GTP + Cytidine <-> GDP + CMP + H+ in the cytosol. GTP:cytidine 5'-phosphotransferase (EC 2.7.1.-, 2.7.1.48), encoded by ial:IALB_0134 or cdc:CD196_0498.
- dATP + Cytidine <-> dADP + CMP + H+ in the cytosol. dATP:cytidine 5'-phosphotransferase (EC 2.7.1.48), encoded by ial:IALB_0134 or cdc:CD196_0498.
- 2',3'-Cyclic CMP + H2O <-> 3'-CMP + H+ in the cytosol. 2',3'-Cyclic CMP 3'-nucleotidohydrolase (EC 3.1.4.16), encoded by psor:RSJ16_04590 or psor:RSJ16_04585 or cck:Ccar_23420.
- H2O + 3'-CMP -> Phosphate + Cytidine in the cytosol. 3'-nucleotidase (3'-cMP) (EC 3.1.3.6), encoded by psor:RSJ16_04590 or psor:RSJ16_04585 or cck:Ccar_23420.
- Hydrouracil + H2O <-> 3-Ureidopropanoate + H+ in the cytosol. Dihydropyrimidinase (EC 3.5.2.2), encoded by cdf:CD630_31780 or cdf:CD630_20830.
- H2O + 2 H+ + 3-Ureidopropanoate -> CO2 + NH3 + beta-Alanine in the cytosol. Beta-ureidopropionase (EC 3.5.1.6), encoded by rge:RGE_10000.
- Dihydrothymine + H2O <-> 3-Ureidoisobutyrate + H+ in the cytosol. 5,6-Dihydrothymine amidohydrolase (EC 3.5.2.2), encoded by cdf:CD630_31780 or cdf:CD630_20830.
- H2O + 2 H+ + 3-Ureidoisobutyrate -> L-3-Amino-isobutyrate + CO2 + NH3 in the cytosol. 3-Ureidoisobutyrate amidohydrolase (EC 3.5.1.6), encoded by rge:RGE_10000.
- dCMP + H2O -> Phosphate + Deoxycytidine in the cytosol. 5'-Nucleotidase (Dcmp) (EC 3.1.3.-, 3.1.3.5), encoded by paeh:H70357_07035 or orm:HTY61_18995 or caqu:CAQU_08040 or cck:Ccar_23420 or cdf:CD630_25370 or csh:Closa_3590.
- Deoxycytidine + H2O + H+ <-> Deoxyuridine + NH3 in the cytosol. Deoxycytidine aminohydrolase (EC 3.5.4.14, 3.5.4.5), encoded by cdf:CD630_24380 or cdc:CD196_0730.
- H2O + CMP -> Phosphate + Cytidine in the cytosol. Cytidine-5'-Monophosphate Phosphohydrolase (EC 3.1.3.5, 3.1.3.91), encoded by paeh:H70357_07035 or orm:HTY61_18995 or caqu:CAQU_08040 or cck:Ccar_23420 or cdf:CD630_25370 or csh:Closa_3590.
- H2O + 2 ATP + L-Glutamine + H2CO3 -> Carbamoylphosphate + 2 ADP + Phosphate + L-Glutamate + 2 H+ in the cytosol. CARBPSYN-RXN (EC 6.3.5.5), encoded by cdf:CD630_35890 or cdf:CD630_35880 or cdc:CD196_3382 or cdf:CD630_35910 or haxi:HAALTHF_04080n.
- H2O + dUTP -> PPi + 2 H+ + dUMP in the cytosol. Dutp Pyrophosphatase (EC 3.6.1.19, 3.6.1.23), encoded by cst:CLOST_0588 or ntr:B0W44_04475 or fat:DVK85_12320 or cdf:CD630_24030.
- dUMP + H2O -> Phosphate + Deoxyuridine in the cytosol. 5'-Nucleotidase (Dump) (EC 3.1.3.5), encoded by paeh:H70357_07035 or orm:HTY61_18995 or caqu:CAQU_08040 or cck:Ccar_23420 or cdf:CD630_25370 or csh:Closa_3590.
- H2O + H+ + dCMP <-> NH3 + dUMP in the cytosol. Dcmp Aminohydrolase (EC 3.5.4.12), encoded by cdf:CD630_34770 or cdf:CD630_18990.
- 5-10-Methylenetetrahydrofolate + dUMP + FADH2 <-> FAD + Tetrahydrofolate + dTMP in the cytosol. 5,10-Methylenetetrahydrofolate,Nadph:Dump C-Methyltransferase (EC 2.1.1.148), encoded by cdf:CD630_00540.
- dTMP + H2O -> Thymidine + Phosphate in the cytosol. 5'-nucleotidase (dTMP) (EC 3.1.3.35, 3.1.3.5), encoded by paeh:H70357_07035 or orm:HTY61_18995 or caqu:CAQU_08040 or cck:Ccar_23420 or cdf:CD630_25370 or csh:Closa_3590.
- ATP + CMP + H+ <-> ADP + CDP in the cytosol. Cytidylate Kinase (EC 2.7.4.14, 2.7.4.25), encoded by cdc:CD196_1736.
- Orotidylic acid + PPi + H+ <-> PRPP + Orotate in the cytosol. OPRT (EC 2.4.2.10), encoded by cdf:CD630_01870.
- S-Dihydroorotate + NAD <-> Orotate + NADH + H+ in the cytosol. (S)-Dihydroorotate:Nad+ Oxidoreductase (EC 1.3.1.14, 1.3.3.2), encoded by tsu:Tresu_2513 or roc:HF520_15120 or abi:Aboo_0832 or cdf:CD630_01860.
- UppppU + H2O -> UTP + H+ + UMP in the cytosol. P1,P4-Bis(5'-Uridyl)-Tetraphosphate Uridylohydrolase (EC 3.6.1.17), encoded by tth:TT_C1859.
- H2O + ATP + L-Glutamine + UTP -> ADP + Phosphate + L-Glutamate + CTP + 2 H+ in the cytosol. CTP synthase (EC 6.3.4.2), encoded by hhm:BN341_18130.
- ATP + NH3 + UTP -> ADP + Phosphate + CTP + 2 H+ in the cytosol. Utp:Ammonia Ligase (Adp-Forming) (EC 6.3.4.2), encoded by hhm:BN341_18130.
- N-Carbamoyl-L-aspartate + H+ <-> H2O + S-Dihydroorotate in the cytosol. Dihydroorotase (EC 3.5.2.3), encoded by cdc:CD196_3456 or cdc:CD196_1398 or ful:C4N20_09200.
- O2 + S-Dihydroorotate -> H2O2 + Orotate in the cytosol. Dihydroorotate Dehydrogenase (Ambiguous) (EC 1.3.3.1, 1.3.98.1), encoded by cdc:CD196_1941.
- H2O + H+ + Cytosine -> NH3 + Uracil in the cytosol. Cytosine aminohydrolase (EC 3.5.4.1), encoded by loki:Lokiarch_40350.
- H+ + Orotidylic acid -> CO2 + UMP in the cytosol. ODCase (EC 4.1.1.23), encoded by cdf:CD630_35920.